# Cardiolipin Biosynthesis CL(18:0/20:5(5Z,8Z,11Z,14Z,17Z)/22:5(7Z,10Z,13Z,16Z,19Z)/20:2(11Z,14Z)) (SMP0213294)

Organism: Homo sapiens
Category: Metabolite Pathway / Metabolic

## Summary
Cardiolipin (CL) is an important component of the inner mitochondrial membrane where it constitutes about 20% of the total lipid composition. It is essential for the optimal function of numerous enzymes that are involved in mitochondrial energy metabolism (Wikipedia). Cardiolipin biosynthesis occurs mainly in the mitochondria, but there also exists an alternative synthesis route for CDP-diacylglycerol that takes place in the endoplasmic reticulum. This second route may supplement this pathway. All membrane-localized enzymes are coloured dark green in the image. First, dihydroxyacetone phosphate (or glycerone phosphate) from glycolysis is used by the cytosolic enzyme glycerol-3-phosphate dehydrogenase [NAD(+)] to synthesize sn-glycerol 3-phosphate. Second, the mitochondrial outer membrane enzyme glycerol-3-phosphate acyltransferase esterifies an acyl-group to the sn-1 position of sn-glycerol 3-phosphate to form 1-acyl-sn-glycerol 3-phosphate (lysophosphatidic acid or LPA). Third, the enzyme 1-acyl-sn-glycerol-3-phosphate acyltransferase converts LPA into phosphatidic acid (PA or 1,2-diacyl-sn-glycerol 3-phosphate) by esterifying an acyl-group to the sn-2 position of the glycerol backbone. PA is then transferred to the inner mitochondrial membrane to continue cardiolipin synthesis. Fourth, magnesium-dependent phosphatidate cytidylyltransferase catalyzes the conversion of PA into CDP-diacylglycerol. Fifth, CDP-diacylglycerol--glycerol-3-phosphate 3-phosphatidyltransferase synthesizes phosphatidylglycerophosphate (PGP). Sixth, phosphatidylglycerophosphatase and protein-tyrosine phosphatase dephosphorylates PGP to form phosphatidylglycerol (PG). Last, cardiolipin synthase catalyzes the synthesis of cardiolipin by transferring a phosphatidyl group from a second CDP-diacylglycerol to PG. It requires a divalent metal cation cofactor.

## Reactions among these elements
1. Dihydroxyacetone phosphate + NADH => Glycerol 3-phosphate + NAD; enzyme: Glycerol-3-phosphate dehydrogenase [NAD(+)], cytoplasmic (GPD1)
2. CDP-DG(18:0/20:5(5Z,8Z,11Z,14Z,17Z)) + Glycerol 3-phosphate => PGP(18:0/20:5(5Z,8Z,11Z,14Z,17Z)) + Cytidine monophosphate; enzyme: CDP-diacylglycerol--glycerol-3-phosphate 3-phosphatidyltransferase, mitochondrial
3. LysoPA(18:0/0:0) + Eicosapentaenoyl-CoA => Coenzyme A + PA(18:0/20:5(5Z,8Z,11Z,14Z,17Z)); enzyme: 1-Acyl-sn-glycerol-3-phosphate acyltransferase epsilon

## Proteins
Glycerol-3-phosphate dehydrogenase [NAD(+)], cytoplasmic (GPD1, P21695); 1-Acyl-sn-glycerol-3-phosphate acyltransferase epsilon (AGPAT5, Q9NUQ2); Phosphatidate cytidylyltransferase 2 (CDS2, O95674); CDP-diacylglycerol--glycerol-3-phosphate 3-phosphatidyltransferase, mitochondrial (PGS1, Q32NB8); Phosphatidylglycerophosphatase and protein-tyrosine phosphatase 1 (PTPMT1, Q8WUK0); Cardiolipin synthase (CRLS1, Q9UJA2); Glycerol-3-phosphate acyltransferase

## Genes in the diagram
GPAM

## Metabolites
CDP-DG(18:0/20:5(5Z,8Z,11Z,14Z,17Z)); Coenzyme A; Cytidine monophosphate; Cytidine triphosphate; Dihydroxyacetone phosphate; Eicosapentaenoyl-CoA; Glycerol 3-phosphate; Heptadecanoyl-CoA; Hydrogen Ion; LysoPA(18:0/0:0); NAD; NADH; PA(18:0/20:5(5Z,8Z,11Z,14Z,17Z)); PG(16:0/16:0); PGP(18:0/20:5(5Z,8Z,11Z,14Z,17Z)); Phosphate; Pyrophosphate; Water

## References
PMID 16678169, PMID 21173190, PMID 22409430, PMID 16460752, PMID 24549054, PMID 7772607, PMID 14702039, PMID 17974005